Monobactam biosynthesis - Flavobacterium psychrophilum JIP02/86
KEGG pathway fps00261
Organism: Flavobacterium psychrophilum JIP02/86 (Prokaryotes > Bacteria > Bacteroidota > Flavobacterium)
Projected from a reference pathway through KEGG orthologs, so not all of it need apply to this organism.
Class: Metabolism > Biosynthesis of other secondary metabolites

[Reactions]
  L-Aspartate => 4-Phospho-L-aspartate. ATP + L-Aspartate <=> ADP + 4-Phospho-L-aspartate (R00480, EC 2.7.2.4). Catalysed by aspartate kinase: lysC (FP0302); bifunctional aspartokinase / homoserine dehydrogenase 1: FP0255.
  Pyruvate + L-Aspartate 4-semialdehyde => (2S,4S)-4-Hydroxy-2,3,4,5-tetrahydrodipicolinate. L-Aspartate 4-semialdehyde + Pyruvate <=> (2S,4S)-4-Hydroxy-2,3,4,5-tetrahydrodipicolinate + H2O (R10147, EC 4.3.3.7). Catalysed by 4-hydroxy-tetrahydrodipicolinate synthase: dapA (FP1836).
  (2S,4S)-4-Hydroxy-2,3,4,5-tetrahydrodipicolinate => 2,3,4,5-Tetrahydrodipicolinate. 2,3,4,5-Tetrahydrodipicolinate + NAD+ + H2O <=> (2S,4S)-4-Hydroxy-2,3,4,5-tetrahydrodipicolinate + NADH + H+ (R04198, EC 1.17.1.8). Catalysed by 4-hydroxy-tetrahydrodipicolinate reductase: dapB (FP1128).
  (2S,4S)-4-Hydroxy-2,3,4,5-tetrahydrodipicolinate => 2,3,4,5-Tetrahydrodipicolinate. 2,3,4,5-Tetrahydrodipicolinate + NADP+ + H2O <=> (2S,4S)-4-Hydroxy-2,3,4,5-tetrahydrodipicolinate + NADPH + H+ (R04199, EC 1.17.1.8). Catalysed by 4-hydroxy-tetrahydrodipicolinate reductase: dapB.

[Other genes on the map]
  asd (FP0524): Aspartate-semialdehyde dehydrogenase [K00133; EC 1.2.1.11]
